One subsystem of GCA_000026225.1 (dienerlab/2026_strain_course), a genome-scale metabolic model of an organism or community that the file does not name: 8 reactions and 4 genes.

1. L-Glutamate 5-semialdehyde:NAD+ oxidoreductase, EC 1.2.1.88
   H2O + NAD + L-Glutamate5-semialdehyde → 2 H+ + NADH + L-Glutamate  (cytosol)
   Genes: CU928158_2_1809 or CU928158_2_2914 or CU928158_2_3404

2. L-glutamate 5-semialdehyde dehydratase (spontaneous)
   L-Glutamate5-semialdehyde → H2O + H+ + 1-Pyrroline-5-carboxylate  (cytosol)

3. (S)-1-pyrroline-5-carboxylate:NAD+ oxidoreductase, EC 1.2.1.88
   2 H2O + NAD + 1-Pyrroline-5-carboxylate → H+ + NADH + L-Glutamate  (cytosol)
   Genes: CU928158_2_1809 or CU928158_2_2914 or CU928158_2_3404

4. (S)-1-pyrroline-5-carboxylate:NADP+ oxidoreductase, EC 1.2.1.88
   2 H2O + NADP + 1-Pyrroline-5-carboxylate → H+ + NADPH + L-Glutamate  (cytosol)
   Genes: CU928158_2_1809 or CU928158_2_2914 or CU928158_2_3404

5. L-1-Pyrroline-3-hydroxy-5-carboxylate:NAD+ oxidoreductase, EC 1.2.1.88
   2 H2O + NAD + 3-Hydroxy-L-1-pyrroline-5-carboxylate ⇌ H+ + NADH + 4-Hydroxy-L-glutamate  (cytosol)
   Genes: CU928158_2_1809 or CU928158_2_2914 or CU928158_2_3404

6. L-1-Pyrroline-3-hydroxy-5-carboxylate:NADP+ oxidoreductase, EC 1.2.1.88
   2 H2O + NADP + 3-Hydroxy-L-1-pyrroline-5-carboxylate ⇌ H+ + NADPH + 4-Hydroxy-L-glutamate  (cytosol)
   Genes: CU928158_2_1809 or CU928158_2_2914 or CU928158_2_3404

7. L-erythro-4-Hydroxyglutamate:NAD+ oxidoreductase, EC 1.2.1.88
   2 H+ + NADH + 4-Hydroxy-L-glutamate ⇌ H2O + NAD + L-4-Hydroxyglutamatesemialdehyde  (cytosol)
   Genes: CU928158_2_1809 or CU928158_2_2914 or CU928158_2_3404

8. proline oxidase, EC 1.5.5.2
   L-Proline + Ubiquinone-8 → H+ + 1-Pyrroline-5-carboxylate + Ubiquinol-8  (cytosol)
   Genes: CU928158_2_1809 or CU928158_2_2505

Subsystem: L-proline degradation I